Pathway: Glycine, serine and threonine metabolism - Staphylococcus aureus subsp. aureus ST228/18583 (MRSA)
KEGG pathway sauy00260
Organism: Staphylococcus aureus subsp. aureus ST228/18583 (MRSA) (Prokaryotes > Bacteria > Bacilli > Staphylococcus)
Derived from the reference map by orthology, which does not show that the pathway is active here.
Class: Metabolism > Amino acid metabolism

## Threonine biosynthesis, aspartate => homoserine => threonine (module M00018, complete in this genome)
(1) L-Aspartate => 4-Phospho-L-aspartate. ATP + L-Aspartate <=> ADP + 4-Phospho-L-aspartate (R00480, EC 2.7.2.4). Catalysed by aspartate kinase: SAI8T7_1009540, lysC (SAI8T7_1010070).
(2) 4-Phospho-L-aspartate => L-Aspartate 4-semialdehyde. L-Aspartate 4-semialdehyde + Orthophosphate + NADP+ <=> 4-Phospho-L-aspartate + NADPH + H+ (R02291, EC 1.2.1.11). Catalysed by aspartate-semialdehyde dehydrogenase: asd (SAI8T7_1010080).
(3) L-Aspartate 4-semialdehyde <=> L-Homoserine. L-Homoserine + NAD+ <=> L-Aspartate 4-semialdehyde + NADH + H+ (R01773, EC 1.1.1.3). Catalysed by homoserine dehydrogenase: dhoM (SAI8T7_1009550). Alternatively: L-Homoserine + NADP+ <=> L-Aspartate 4-semialdehyde + NADPH + H+ (R01775, EC 1.1.1.3). Catalysed by homoserine dehydrogenase: dhoM.
(4) L-Homoserine => O-Phospho-L-homoserine. ATP + L-Homoserine <=> ADP + O-Phospho-L-homoserine (R01771, EC 2.7.1.39). Catalysed by homoserine kinase: thrB (SAI8T7_1009570).
(5) O-Phospho-L-homoserine => L-Threonine. O-Phospho-L-homoserine + H2O <=> L-Threonine + Orthophosphate (R01466, EC 4.2.3.1). Catalysed by threonine synthase: thrC (SAI8T7_1009560).

## Betaine biosynthesis, choline => betaine (module M00555, complete in this genome)
(1) Choline => Betaine aldehyde. Choline + Acceptor <=> Betaine aldehyde + Reduced acceptor (R01025, EC 1.1.99.1). Catalysed by choline dehydrogenase: SAI8T7_1019480.
(2) Betaine aldehyde => Betaine. Betaine aldehyde + NAD+ + H2O <=> Betaine + NADH + 2 H+ (R02565, EC 1.2.1.8). Catalysed by betaine-aldehyde dehydrogenase: gbsA (SAI8T7_1019490). Alternatively: Betaine aldehyde + NADP+ + H2O <=> Betaine + NADPH + 2 H+ (R02566, EC 1.2.1.8). Catalysed by betaine-aldehyde dehydrogenase: gbsA.

## Glycine cleavage system (module M00621, complete in this genome)
(1) Glycine + Lipoylprotein <=> [Protein]-S8-aminomethyldihydrolipoyllysine + CO2 (R03425, EC 1.4.4.2). Catalysed by glycine cleavage system P protein (glycine dehydrogenase) subunit 1: gcvPA (SAI8T7_1011160); glycine cleavage system P protein (glycine dehydrogenase) subunit 2: gcvPB (SAI8T7_1011150).
(2) [Protein]-S8-aminomethyldihydrolipoyllysine + Tetrahydrofolate <=> Dihydrolipoylprotein + 5,10-Methylenetetrahydrofolate + Ammonia (R04125, EC 2.1.2.10). Catalysed by glycine cleavage system T protein (aminomethyltransferase): gcvT (SAI8T7_1011170).
(3) Dihydrolipoylprotein => Lipoylprotein. Dihydrolipoylprotein + NAD+ <=> Lipoylprotein + NADH + H+ (R03815, EC 1.8.1.4). Catalysed by dihydrolipoyl dehydrogenase: pdhD (SAI8T7_1007800), SAI8T7_1011050.
(4) From the substrate of step 2: Glycine + Tetrahydrofolate => Ammonia + 5,10-Methylenetetrahydrofolate. Glycine + Tetrahydrofolate + NAD+ <=> 5,10-Methylenetetrahydrofolate + Ammonia + CO2 + NADH + H+ (R01221, EC 1.4.1.27). Catalysed by glycine cleavage system P protein (glycine dehydrogenase) subunit 1: gcvPA; glycine cleavage system P protein (glycine dehydrogenase) subunit 2: gcvPB; dihydrolipoyl dehydrogenase: pdhD, SAI8T7_1011050; glycine cleavage system T protein (aminomethyltransferase): gcvT.

## Further reactions
  Glycine <=> L-Serine. 5,10-Methylenetetrahydrofolate + Glycine + H2O <=> Tetrahydrofolate + L-Serine (R00945, EC 2.1.2.1). Catalysed by glycine hydroxymethyltransferase: glyA (SAI8T7_1015550).
  L-Serine => Pyruvate. L-Serine <=> Pyruvate + Ammonia (R00220, EC 4.3.1.17, 4.3.1.19). Catalysed by L-serine dehydratase: SAI8T7_1018830, SAI8T7_1018840; threonine dehydratase: tdcB (SAI8T7_1010390), ilvA (SAI8T7_1015140).
  3-Phospho-D-glycerate <=> 3-Phosphonooxypyruvate. 3-Phospho-D-glycerate + NAD+ <=> 3-Phosphonooxypyruvate + NADH + H+ (R01513, EC 1.1.1.95). Catalysed by D-3-phosphoglycerate dehydrogenase / 2-oxoglutarate reductase: serA (SAI8T7_1012620).
  L-Cystathionine <=> L-Cysteine. L-Cystathionine + H2O <=> L-Cysteine + Ammonia + 2-Oxobutanoate (R01001, EC 4.4.1.1). Catalysed by cystathionine gamma-lyase / homocysteine desulfhydrase: metB (SAI8T7_1003360).
  L-Threonine <=> Glycine. L-Threonine <=> Glycine + Acetaldehyde (R00751, EC 4.1.2.48). Catalysed by threonine aldolase: gLY1 (SAI8T7_1009450).
  Glycine <=> L-2-Amino-3-oxobutanoic acid. Acetyl-CoA + Glycine <=> CoA + L-2-Amino-3-oxobutanoic acid (R00371, EC 2.3.1.29). Catalysed by glycine C-acetyltransferase: SAI8T7_1004200.
  Glycine <=> L-Allothreonine. L-Allothreonine <=> Glycine + Acetaldehyde (R06171, EC 4.1.2.48). Catalysed by threonine aldolase: gLY1.
  L-Threonine => 2-Oxobutanoate. L-Threonine <=> 2-Oxobutanoate + Ammonia (R00996, EC 4.3.1.19). Catalysed by threonine dehydratase: tdcB, ilvA.
  L-Serine => L-Tryptophan. L-Serine + Indoleglycerol phosphate <=> L-Tryptophan + D-Glyceraldehyde 3-phosphate + H2O (R02722, EC 4.2.1.20). Catalysed by tryptophan synthase alpha chain: trpA (SAI8T7_1009890); tryptophan synthase beta chain: trpB (SAI8T7_1009880).
  D-Glycerate => 2-Phospho-D-glycerate. D-Glycerate + ATP <=> 2-Phospho-D-glycerate + ADP (R08572, EC 2.7.1.165). Catalysed by glycerate 2-kinase: SAI8T7_1005770, SAI8T7_1018030.
  2-Phospho-D-glycerate <=> 3-Phospho-D-glycerate (R01518, EC 5.4.2.11, 5.4.2.12). Catalysed by 2,3-bisphosphoglycerate-dependent phosphoglycerate mutase: SAI8T7_1002850, gpmA (SAI8T7_1017890); 2,3-bisphosphoglycerate-independent phosphoglycerate mutase: gpmI (SAI8T7_1006100).

## Modules complete in this genome
  Threonine biosynthesis, aspartate => homoserine => threonine (M00018)
  Betaine biosynthesis, choline => betaine (M00555)
  Glycine cleavage system (M00621)
